Gut microbiome atlas model msp_0098: Vitamin B6 metabolism
Organism: Parabacteroides gordonii (metagenomic species pangenome msp_0098)
9 reactions.
The model file names no subsystems; reactions are grouped by the subsystem or pathway that their identifiers have in BiGG, VMH, KEGG or MetaCyc, so a group may be only a fragment of its pathway.

reaction | equation | compartment | EC | gene rule | PMID
ATP:pyridoxal 5'-phosphotransferase | ATP + Pyridoxal → ADP + Pyridoxal phosphate | cytosol | 2.7.1.35 | - | -
ATP:pyridoxal 5'-phosphotransferase | ATP + Pyridoxol → ADP + Pyridoxine phosphate | cytosol | 2.7.1.35 | - | -
ATP:pyridoxal 5'-phosphotransferase | ATP + PM → ADP + Pyridoxamine phosphate | cytosol | 2.7.1.35 | - | -
4-phospho-D-erythronate:NAD+ 2-oxidoreductase | NAD + 4-Phosphoerythronate ⇌ NADH + H+ + 2-Oxo-3-hydroxy-4-phosphobutanoate | cytosol | 1.1.1.290 | - | -
O-Phospho-4-hydroxy-L-threonine:2-oxoglutarate aminotransferase | 2-Oxoglutarate + 4-(Phosphonooxy)-threonine ⇌ L-Glutamate + 2-Oxo-3-hydroxy-4-phosphobutanoate | cytosol | 2.6.1.52 | - | -
O-Phospho-4-hydroxy-L-threonine phospho-lyase (adding water) | H2O + 4-(Phosphonooxy)-threonine → Phosphate + H+ + 4-Hydroxy-L-threonine | cytosol | 4.2.3.1 | - | -
NAD-dependent threonine 4-phosphate dehydrogenase | NAD + 4-(Phosphonooxy)-threonine ⇌ NADH + H+ + 2-Amino-3-oxo-4-phosphonooxybutyrate | cytosol | 1.1.1.262 | - | -
rxn05116 | H+ + 2-Amino-3-oxo-4-phosphonooxybutyrate → CO2 + 3-Amino-2-oxopropyl phosphate | cytosol | - | - | -
pyridoxine 5'-phosphate synthase | 1-deoxy-D-xylulose5-phosphate + 3-Amino-2-oxopropyl phosphate → 2 H2O + Phosphate + 2 H+ + Pyridoxine phosphate | cytosol | 2.6.99.2 | - | -